blankName (saracardoso/Metabolic_Models): Metabolism of other amino acids
Organism: Homo sapiens
12 reactions and 9 genes.

1. MAR07128, EC 2.7.7.4
   ATP + H+ + selenate -> adenylylselenate + PPi  (cytosol)
   Genes: PAPSS1 or PAPSS2

2. MAR07129, EC 2.7.1.25
   adenylylselenate + ATP -> 3-phosphoadenylylselenate + ADP + H+  (cytosol)
   Genes: PAPSS1 or PAPSS2

3. MAR07130
   3-phosphoadenylylselenate + NADPH -> H+ + NADP+ + PAP + selenite  (cytosol)

4. MAR07131, EC 1.8.1.9
   4 H+ + 3 NADPH + selenite <-> 3 H2O + 3 NADP+ + selenide  (cytosol)
   Genes: TXNRD2 or TXNRD3 or TXNRD1

5. MAR07133, EC 4.4.1.16
   alanine + H+ + pyridoxal-phosphate + selenide <-> pyridoxine-phosphate + selenocysteine  (cytosol)
   Genes: SCLY

6. MAR07140, EC 2.1.1.9
   H+ + SAH + se-methyl-L-selenocysteine <-> SAM + selenocysteine  (cytosol)

7. MAR07137, EC 4.4.1.1
   H2O + selenomethionine <-> 2-oxobutyrate + H+ + methaneselenol + NH3  (cytosol)
   Genes: CTH

8. MAR07141, EC 4.4.1.16
   H2O + se-methyl-L-selenocysteine -> H+ + methaneselenol + NH3 + pyruvate  (cytosol)
   Genes: SCLY

9. MAR07647, EC 1.4.3.3
   D-alanine + H2O + O2 -> H+ + H2O2 + NH3 + pyruvate  (peroxisome)
   Genes: DAO Closed in the default model.

10. MAR08689, EC 1.4.3.3
   D-arginine + H2O + O2 -> 5-guanidino-2-oxopentanoate + H+ + H2O2 + NH3  (peroxisome)
   Genes: DAO

11. MAR08690, EC 1.4.3.3
   D-ornithine + H2O + O2 -> 5-amino-2-oxopentanoic acid + H+ + H2O2 + NH3  (peroxisome)
   Genes: DAO

12. MAR13083
   H+ + hypotaurine + NADH + O2 -> H2O + NAD+ + taurine  (cytosol)
   Genes: FMO1
   Evidence: PMID 32156684